One subsystem of Path2Models BMID000000142531, a genome-scale metabolic model of Alteromonas macleodii (strain English Channel 673): 13 reactions and 22 genes.
The model assigns no subsystems; reactions are grouped by the KEGG pathway of their KEGG reaction, so a group may be only a fragment of its pathway. Arrows are two-way because the pipeline did not curate directions.

1. 6-phospho-D-gluconate:NADP+ 2-oxidoreductase (decarboxylating), EC 1.1.1.-, 1.1.1.44
   CO(2) + D-ribulose 5-phosphate(2-) + NADPH <=> 6-phosphonatooxy-D-gluconate + NADP(+)  (intracellular)
   Genes: AMEC673_11495

2. D-glucose-6-phosphate:NADP+ 1-oxidoreductase, EC 1.1.1.49
   H(+) + 6-O-phosphono-D-glucono-1,5-lactone + NADPH <=> NADP(+) + beta-D-glucose 6-phosphate(2-)  (intracellular)
   Genes: AMEC673_11545

3. Isocitrate:NADP+ oxidoreductase (decarboxylating), EC 1.1.1.42
   CO(2) + 2-oxoglutarate + NADPH <=> NADP(+) + isocitrate(3-)  (intracellular)
   Genes: AMEC673_08570 or AMEC673_04470

4. glutathione:NADP+ oxidoreductase, EC 1.6.4.2, 1.8.1.7
   H(+) + glutathione disulfide(2-) + NADPH <=> NADP(+) + 2 glutathione  (intracellular)
   Genes: AMEC673_17190

5. glutathione:hydrogen-peroxide oxidoreductase, EC 1.11.1.9
   hydrogen peroxide + 2 glutathione <=> glutathione disulfide(2-) + 2 H2O  (intracellular)
   Genes: AMEC673_09565 or AMEC673_10800

6. gamma-L-glutamyl-L-cysteine:glycine ligase (ADP-forming), EC 6.3.2.3
   H(+) + glutathione + ADP + phosphate <=> glycine + ATP + L-gamma-glutamyl-L-cysteinate(1-)  (intracellular)
   Genes: AMEC673_14665

7. L-glutamate:L-cysteine gamma-ligase (ADP-forming), EC 6.3.2.2
   H(+) + L-gamma-glutamyl-L-cysteinate(1-) + ADP + phosphate <=> ATP + L-cysteine zwitterion + L-glutamate  (intracellular)
   Genes: AMEC673_05565

8. L-cysteinylglycine dipeptidase, EC 3.4.11.1, 3.4.11.2, 3.4.11.23, 3.4.13.-, 3.4.13.18, 3.4.13.3
   H2O + L-cysteinylglycine <=> glycine + L-cysteine zwitterion  (intracellular)
   Genes: AMEC673_09850 or AMEC673_15395 or AMEC673_17440

9. R04951, EC 3.4.11.1, 3.4.11.2, 3.4.11.23, 3.4.13.-
   H2O + R-S-Cysteinylglycine <=> S-alkyl-L-cysteine + glycine  (intracellular)
   Genes: AMEC673_09850 or AMEC673_15395 or AMEC673_17440

10. (5-Glutamyl)-peptide:amino-acid 5-glutamyltransferase, EC 2.3.2.2
   H2O + R-S-Glutathione <=> H(+) + R-S-Cysteinylglycine + L-glutamate  (intracellular)
   Genes: AMEC673_01635 or AMEC673_02220 or AMEC673_07310 or AMEC673_10780

11. glutathione gamma-glutamylaminopeptidase, EC 2.3.2.2, 3.4.11.4, 3.4.19.13
   H2O + glutathione <=> L-cysteinylglycine + L-glutamate  (intracellular)
   Genes: AMEC673_01635 or AMEC673_02220 or AMEC673_07310 or AMEC673_10780

12. glutathione:L-amino-acid 5-glutamyltransferase, EC 2.3.2.2
   H(+) + an L-amino acid + glutathione <=> 5-L-glutamyl amino acid + L-cysteinylglycine  (intracellular)
   Genes: AMEC673_01635 or AMEC673_02220 or AMEC673_07310 or AMEC673_10780

13. RX:glutathione R-transferase, EC 2.5.1.18
   hexyl group + R-S-Glutathione <=> glutathione + RX  (intracellular)
   Genes: AMEC673_00735 or AMEC673_07915 or AMEC673_14730 or AMEC673_15225 or AMEC673_17860 or AMEC673_19475

Subsystem: Glutathione metabolism